CP012831 (sDiegoMart/coralme): Alanine and Aspartate Metabolism
Organism: an organism or community that the file does not name
7 reactions and 10 genes.
The model file names no subsystems; reactions are grouped by the subsystem or pathway that their identifiers have in BiGG, VMH, KEGG or MetaCyc, so a group may be only a fragment of its pathway.

- L-Alanine <=> D-Alanine in the cytosol. Alanine racemase (EC 5.1.1.1), encoded by G_PA14_69990 [AO356_12630]. Rhea 20249, 20250; KEGG R00401; MetaNetX MNXR95693.
- H2O + FAD + D-Alanine => Ammonium + Pyruvate + FADH2 in the cytosol. D-Amino acid dehydrogenase (EC 1.4.99.1, 1.4.99.-), encoded by G_PA14_70040 [AO356_12620]. MetaNetX MNXR97073.
- 2-Oxoglutarate + L-Alanine <=> L-Glutamate + Pyruvate in the cytosol. L-alanine transaminase (EC 2.6.1.2, 2.6.1.-, 2.6.1.66), encoded by G_PA14_27500 [AO356_03090] or G_PA14_62400 [AO356_05050]. Rhea 19453, 19454; KEGG R00258; MetaNetX MNXR95698.
- 2-Oxoglutarate + L-Aspartate <=> L-Glutamate + Oxaloacetate in the cytosol. Aspartate transaminase (EC 2.6.1.1, 2.6.1.57, 2.6.1.84), encoded by G_PA14_65770 [AO356_22880] or G_PA14_23500 [AO356_21330] or G_PA14_62480 [AO356_16100]. Rhea 21824, 21825; KEGG R00355; MetaNetX MNXR96079.
- ATP + H2O + L-Aspartate + L-Glutamine => L-Glutamate + H+ + AMP + Diphosphate + L-Asparagine in the cytosol. Asparagine synthase (glutamine-hydrolysing) (EC 6.3.5.4), encoded by G_PA14_19370 [AO356_03575]. Rhea 12228, 12229; KEGG R00578; MetaNetX MNXR96059.
- H2O + O2 + L-Aspartate => Hydrogen peroxide + Ammonium + Oxaloacetate in the cytosol. L-aspartate oxidase (EC 1.4.3.16, 1.4.3.2), encoded by G_PA14_54450 [AO356_04580]. Rhea 19025, 19026; KEGG R00357; MetaNetX MNXR96088.
- L-Aspartate => Ammonium + Fumarate in the cytosol. L-aspartase (EC 4.3.1.1), encoded by G_PA14_71650 [AO356_11090]. Rhea 16601, 16602; KEGG R00490; MetaNetX MNXR96099.

Genes: G_PA14_69990, G_PA14_27500, G_PA14_62400, G_PA14_19370, G_PA14_54450, G_PA14_71650, G_PA14_65770, G_PA14_23500, G_PA14_62480, G_PA14_70040